One subsystem of EMBL GEMs Numidum massiliense mt3, a genome-scale metabolic model of Numidum massiliense mt3: 29 reactions and 9 genes.
The model file names no subsystems; reactions are grouped by the subsystem or pathway that their identifiers have in BiGG, VMH, KEGG or MetaCyc, so a group may be only a fragment of its pathway.

- ATP [cytosol] + H2O [cytosol] + Fe-enterobactin [periplasm] → ADP [cytosol] + Fe-enterobactin [cytosol] + H+ [cytosol] + Phosphate [cytosol]. Fe-enterobactin transport via ABC system (periplasm) (EC 3.6.3.34), no gene assigned.
- 2 Fe-enterobactin + Reduced FMN → 2 Enterochelin + 2 Fe2+ + FMN + 2 H+ in the cytosol. Fe-enterobactin reduction (Fe(III)-unloading), no gene assigned.
- Fe2+ [cytosol] + H+ [periplasm] → H+ [cytosol] + Fe2+ [periplasm]. Iron (Fe+2) transport out via proton antiport (periplasm), encoded by WP_054950796.1.
- ATP [cytosol] + H2O [cytosol] + Fe2+ [periplasm] → ADP [cytosol] + Fe2+ [cytosol] + H+ [cytosol] + Phosphate [cytosol]. Iron (II) transport via ABC system (periplasm), encoded by WP_054950654.1.
- 4 Fe2+ + 4 H+ + O2 → 4 Fe3+ + 2 H2O in the periplasm. Ferroxidase (EC 1.16.3.1), no gene assigned.
- Enterochelin [periplasm] + H+ [periplasm] → H+ [cytosol] + Enterochelin [extracellular space]. Enterochelin transport (secretion periplasm), no gene assigned.
- ATP [cytosol] + H2O [cytosol] + Hg2+ [cytosol] → ADP [cytosol] + H+ [cytosol] + Phosphate [cytosol] + Hg2+ [periplasm]. Mercury (Hg+2) ABC transporter (periplasm), encoded by WP_054950297.1.
- Hg2+ [cytosol] + H+ [periplasm] → H+ [cytosol] + Hg2+ [periplasm]. Mercury (Hg+2) transport out via proton antiport (periplasm), encoded by WP_054950796.1.
- ATP [cytosol] + H2O [cytosol] + Magnesium [periplasm] → ADP [cytosol] + H+ [cytosol] + Magnesium [cytosol] + Phosphate [cytosol]. Magnesium (Mg+2) ABC transporter (ubtake, periplasm) (EC 3.6.3.2), encoded by WP_054949217.1 or WP_054950936.1 or WP_054950959.1 or WP_054951632.1.
- Mn2+ [cytosol] + H+ [periplasm] → H+ [cytosol] + Mn2+ [periplasm]. Manganese (Mn+2) transport out via proton antiport (periplasm), encoded by WP_054950796.1.
- 2 Sodium [cytosol] + 3 H+ [periplasm] → 3 H+ [cytosol] + 2 Sodium [periplasm]. Sodium proton antiporter (H:NA is 1.5) (periplasm), no gene assigned.
- Ammonium [periplasm] ⇌ Ammonium [cytosol]. Ammonia reversible transport (periplasm), spontaneous (no gene).
- O2 [periplasm] ⇌ O2 [cytosol]. O2 transport via diffusion (periplasm), spontaneous (no gene).
- ATP [cytosol] + H2O [cytosol] + Zinc [cytosol] → ADP [cytosol] + H+ [cytosol] + Phosphate [cytosol] + Zinc [periplasm]. Zinc (Zn+2) ABC transporter, efflux (periplasm) (EC 3.6.3.5), encoded by WP_054950297.1.
- Zinc [cytosol] + H+ [periplasm] → H+ [cytosol] + Zinc [periplasm]. Zinc (Zn+2) transport out via proton antiport (periplasm), encoded by WP_054950796.1.
- ATP [cytosol] + Cadmium [cytosol] + H2O [cytosol] → ADP [cytosol] + H+ [cytosol] + Phosphate [cytosol] + Cadmium [periplasm]. Cadmium (Cd+2) ABC transporter (periplasm) (EC 3.6.3.46), encoded by WP_054950297.1.
- Cadmium [periplasm] → Cadmium [cytosol]. Cadmium (+2) transport in via permease (no H+), no gene assigned.
- Cadmium [cytosol] + H+ [periplasm] → H+ [cytosol] + Cadmium [periplasm]. Cadmium (Cd+2) transport out via proton antiport (periplasm), encoded by WP_054950796.1.
- ATP [cytosol] + Co2+ [cytosol] + H2O [cytosol] → ADP [cytosol] + H+ [cytosol] + Phosphate [cytosol] + Co2+ [periplasm]. Cobalt (Co+2) ABC transporter (periplasm), encoded by WP_054949436.1 or WP_054950297.1.
- ATP [cytosol] + H2O [cytosol] + Co2+ [periplasm] → ADP [cytosol] + Co2+ [cytosol] + H+ [cytosol] + Phosphate [cytosol]. Cobalt II transport via ABC system periplasm I, no gene assigned.
- Co2+ [cytosol] + H+ [periplasm] → H+ [cytosol] + Co2+ [periplasm]. Cobalt (Co+2) transport out via proton antiport (periplasm), encoded by WP_054950796.1.
- Co2+ [periplasm] → Co2+ [cytosol]. Cobalt transport in via permease (no H+), no gene assigned.
- ATP [cytosol] + Cu2+ [cytosol] + H2O [cytosol] → ADP [cytosol] + H+ [cytosol] + Phosphate [cytosol] + Cu2+ [periplasm]. Copper (Cu+2) ABC transporter (periplasm) (EC 3.6.3.4), encoded by WP_054950297.1.
- Cu2+ [periplasm] → Cu2+ [cytosol]. Copper transport in via permease (no H+), no gene assigned.
- ATP [cytosol] + H2O [cytosol] + Nickel [cytosol] → ADP [cytosol] + H+ [cytosol] + Phosphate [cytosol] + Nickel [periplasm]. Nickle (Ni+2) ABC transporter (periplasm) (EC 3.6.3.24), encoded by WP_054950297.1.
- ATP [cytosol] + H2O [cytosol] + Nickel [periplasm] → ADP [cytosol] + H+ [cytosol] + Nickel [cytosol] + Phosphate [cytosol]. Nickel transport via ABC system (uptake, periplasm) (EC 3.6.3.24), encoded by WP_054949217.1.
- Nickel [cytosol] + H+ [periplasm] → H+ [cytosol] + Nickel [periplasm]. Nickle (Ni+2) transport out via proton antiport (periplasm), encoded by WP_054950796.1.
- H+ [periplasm] + Nitrite [periplasm] ⇌ H+ [cytosol] + Nitrite [cytosol]. Nitrite transport in via proton symport, reversible (periplasm), no gene assigned.
- Nitrite [cytosol] + Nitrate [periplasm] → Nitrate [cytosol] + Nitrite [periplasm]. Nitrate transport in via nitrite antiport (periplasm), encoded by WP_054950097.1.

Genes: WP_054950297.1, WP_054950796.1, WP_054949436.1, WP_054950654.1, WP_054949217.1, WP_054950936.1, WP_054950959.1, WP_054951632.1, WP_054950097.1

Subsystem: Inorganic Ion Transport and Metabolism